One subsystem of reference_database_700 (csiro/PLUM), a genome-scale metabolic model of Pseudomonas aeruginosa PAO1: 3 reactions.
The model file names no subsystems; reactions are grouped by the subsystem or pathway that their identifiers have in BiGG, VMH, KEGG or MetaCyc, so a group may be only a fragment of its pathway.

- Chsterol c + Tetracosapentaenoyl coenzyme A, n-6 => Cholesterol-Ester-6,9,12,15,18-Tetraco + CoA in the endoplasmic reticulum. Acyl Coenzyme A:Cholesterol O-Acyltransferase, no gene assigned.
- Chsterol c + Phosphatidylethanolamine (homo sapiens) => 1-Docosatetraenoyglycerophosphoethanolamine (22:4, Delta 7, 10, 13, 16) + Cholesterol ester (from FULLR2) in the extracellular space. Lecithin-Cholesterol Acyltransferase, Formation of 1-Docosatetraenoyglycerophosphoethanolamine (22:4, Delta 7, 10, 13, 16), no gene assigned.
- Hydroxymethylglutaryl CoA C27H39N7O20P3S + CoA + H+ => Acetoacetyl-CoA + Acetyl-CoA + H2O in the mitochondrion. Hydroxymethylglutaryl CoA synthase  mitochondrial (EC 2.3.3.10), no gene assigned.

Subsystem: Cholesterol metabolism